SRR9219933.asm1 (Gibbons-Lab/2021_microbiome_course_data): Folate biosynthesis
Organism: an organism or community that the file does not name
5 reactions and 3 genes.
The model file names no subsystems; reactions are grouped by the subsystem or pathway that their identifiers have in BiGG, VMH, KEGG or MetaCyc, so a group may be only a fragment of its pathway.

- Folate + H+ + NADH → 7,8-Dihydrofolate + NAD+ in the cytosol. Dihydrofolate:NAD+ oxidoreductase (EC 1.5.1.3), encoded by k141_46_344.
- Dihydroneopterin → 2 Amino 4 hydroxy 6 hydroxymethyl 7 8 dihydropteridine + Glycolaldehyde in the cytosol. Dihydroneopterin aldolase, encoded by k141_46_368.
- 2 Amino 4 hydroxy 6 hydroxymethyl 7 8 dihydropteridine + 4-Aminobenzoate → Dihydropteroate + H2O in the cytosol. Dihydropteroate synthase, encoded by k141_46_367.
- Folate + 2 H+ + 2 NADH → 2 NAD+ + 5,6,7,8-Tetrahydrofolate in the cytosol. 5,6,7,8-Tetrahydrofolate:NAD+ oxidoreductase (EC 1.5.1.3), encoded by k141_46_344.
- Folate + 2 H+ + 2 NADPH → 2 NADP+ + 5,6,7,8-Tetrahydrofolate in the cytosol. 5,6,7,8-Tetrahydrofolate:NADP+ oxidoreductase (EC 1.5.1.3), encoded by k141_46_344.

Genes: k141_46_344, k141_46_368, k141_46_367